One subsystem of AGORA2 Salmonella enterica subsp enterica serovar Typhi str Ty2, a genome-scale metabolic model of Salmonella enterica subsp enterica serovar Typhi str Ty2, version 2.01: 7 reactions and 8 genes.

1. CMP-N-acetylneuraminate:alpha-N-acetylneuraminyl-2,3-beta-D-galactoside alpha-2,8-N-acetylneuraminyltransferase
   CMP-N-acetyl-beta-neuraminate(2-) + alpha-N-acetylneuraminosyl-(2->3)-beta-D-galactosyl-(1->4)-beta-D-glucosylceramide(1-) <-> CMP + GD3 + H+  (cytosol)
   Genes: T_RS12395 or WP_000348078.1

2. CMP-N-acetylneuraminate:alpha-N-acetylneuraminyl-2,3-beta-D-galactoside alpha-2,8-N-acetylneuraminyltransferase
   alpha-N-Acetylneuraminyl-2,3-beta-D-galactosyl-R + CMP-N-acetyl-beta-neuraminate(2-) <-> alpha-N-Acetylneuraminyl-2,8-alpha-N-acetylneuraminyl-2,3-beta-D- galactosyl-R + CMP + H+  (cytosol)
   Genes: T_RS12395 or WP_000348078.1

3. Acylneuraminyl hydrolase
   N-acetylneuraminate + GT1b <-> GQ1 + H2O  (cytosol)
   Genes: WP_000871556.1 or T_RS19040

4. Acylneuraminyl hydrolase
   N-acetylneuraminate + D-galactosyl-N-acylsphingosine + H+ <-> N-Acetylneuraminyl-Galactosylceramide + H2O  (cytosol)
   Genes: T_RS19040 or WP_000871556.1

5. beta-L-galactose-1-phosphate phosphohydrolase
   D-galactopyranose 1-phosphate + H2O <-> L-Galactose + phosphate  (cytosol)
   Genes: WP_000840119.1

6. Dolichyl-beta-D-mannosyl-phosphate dolichylphosphohydrolase
   Dolichyl phosphate D-mannose, human liver homolog + 10 H2O <-> dolichyl phosphate(2-) + 10 H+ + 10 D-Mannose  (cytosol)
   Genes: WP_000595629.1

7. UDP-alpha-D-galactose:D-galactosyl-(1->4)-beta-D-glucosyl-R 3-beta-galactosyltransferase
   D-Galactosyl-1,4-beta-D-glucosyl-R + UDP-D-galactose(2-) <-> D-Galactosyl-1,3-beta-D-galactosyl-1,4-beta-D-glucosyl-R + H+ + UDP  (cytosol)
   Genes: T_RS01155 or WP_000741216.1

Subsystem: N-glycan degradation